Limosilactobacillus_ingluviei_MAG_02_testmultiplegenomes (TheMEMOLab/SalmonMicrobialGenomeAtlas_SMGA): Phenylalanine, tyrosine and tryptophan biosynthesis
Organism: Limosilactobacillus ingluviei
13 reactions and 8 genes.
The model file names no subsystems; reactions are grouped by the subsystem or pathway that their identifiers have in BiGG, VMH, KEGG or MetaCyc, so a group may be only a fragment of its pathway.

1. Phosphoenolpyruvate D erythrose 4 phosphate C 1 carboxyvinyltransferase phosphate hydrolysing 2 carboxy 2 oxoethyl forming (R_rxn01332), EC 2.5.1.54, 4.1.2.15
   H2O + Phosphoenolpyruvate + D-Erythrose 4-phosphate → Phosphate + 2-Dehydro-3-deoxy-D-arabino-heptonate 7-phosphate  (cytosol)
   Genes: Limosilactobacillus_ingluviei_MAG_02__testmultiplegenomes.RAST.CDS.835

2. 2 Dehydro 3 deoxy D arabino heptonate 7 phosphate phosphate lyase cyclyzing (R_rxn02212), EC 4.2.3.4
   2-Dehydro-3-deoxy-D-arabino-heptonate 7-phosphate → Phosphate + 3-Dehydroquinate  (cytosol)
   Genes: Limosilactobacillus_ingluviei_MAG_02__testmultiplegenomes.RAST.CDS.836

3. L quinate NAD plus 3 oxidoreductase (R_rxn01363), EC 1.1.1.24, 1.1.1.282
   NAD+ + quint ⇌ H+ + NADH + 3-Dehydroquinate  (cytosol)
   Genes: Limosilactobacillus_ingluviei_MAG_02__testmultiplegenomes.RAST.CDS.59

4. 3 Dehydroquinate hydro lyase (R_rxn02213), EC 4.2.1.10
   3-Dehydroquinate → H2O + 3-Dehydroshikimate  (cytosol)
   Genes: Limosilactobacillus_ingluviei_MAG_02__testmultiplegenomes.RAST.CDS.58

5. Shikimate NADP plus 3 oxidoreductase (R_rxn01740), EC 1.1.1.25, 1.1.1.282
   NADP+ + Shikimate ⇌ H+ + NADPH + 3-Dehydroshikimate  (cytosol)
   Genes: Limosilactobacillus_ingluviei_MAG_02__testmultiplegenomes.RAST.CDS.59

6. shikimate NAD plus 3 oxidoreductase (R_rxn04662), EC 1.1.1.-, 1.1.1.282
   NAD+ + Shikimate ⇌ H+ + NADH + 3-Dehydroshikimate  (cytosol)
   Genes: Limosilactobacillus_ingluviei_MAG_02__testmultiplegenomes.RAST.CDS.59

7. L quinate NADP plus 3 oxidoreductase (R_rxn04661), EC 1.1.1.282
   NADP+ + quint ⇌ H+ + NADPH + 3-Dehydroquinate  (cytosol)
   Genes: Limosilactobacillus_ingluviei_MAG_02__testmultiplegenomes.RAST.CDS.59

8. ATP shikimate 3 phosphotransferase (R_rxn01739), EC 2.7.1.71
   ATP + Shikimate → H+ + ADP + Shikimate 5-phosphate  (cytosol)
   Genes: Limosilactobacillus_ingluviei_MAG_02__testmultiplegenomes.RAST.CDS.849

9. Phosphoenolpyruvate 3 phosphoshikimate 5 O 1 carboxyvinyl transferase (R_rxn02476), EC 2.5.1.19
   Phosphoenolpyruvate + Shikimate 5-phosphate ⇌ Phosphate + 5-O-(1-Carboxyvinyl)-3-phosphoshikimate  (cytosol)
   Genes: Limosilactobacillus_ingluviei_MAG_02__testmultiplegenomes.RAST.CDS.851

10. 5 O 1 Carboxyvinyl 3 phosphoshikimate phosphate lyase chorismate forming (R_rxn01255), EC 4.2.3.5
   5-O-(1-Carboxyvinyl)-3-phosphoshikimate → Phosphate + Chorismate  (cytosol)
   Genes: Limosilactobacillus_ingluviei_MAG_02__testmultiplegenomes.RAST.CDS.56

11. Chorismate pyruvatemutase (R_rxn01256), EC 5.4.99.5
   Chorismate → Prephenate  (cytosol)
   Genes: unknown gene

12. Prephenate NAD plus oxidoreductasedecarboxylating (R_rxn01268), EC 1.3.1.12
   NAD+ + Prephenate → CO2 + NADH + 3-(4-Hydroxyphenyl)pyruvate  (cytosol)
   Genes: Limosilactobacillus_ingluviei_MAG_02__testmultiplegenomes.RAST.CDS.850 or Limosilactobacillus_ingluviei_MAG_02__testmultiplegenomes.RAST.CDS.851

13. Prephenate NADP plus oxidoreductasedecarboxylating (R_rxn01269), EC 1.3.1.13
   NADP+ + Prephenate → CO2 + NADPH + 3-(4-Hydroxyphenyl)pyruvate  (cytosol)
   Genes: Limosilactobacillus_ingluviei_MAG_02__testmultiplegenomes.RAST.CDS.850

Genes: Limosilactobacillus_ingluviei_MAG_02__testmultiplegenomes.RAST.CDS.56, Limosilactobacillus_ingluviei_MAG_02__testmultiplegenomes.RAST.CDS.850, Limosilactobacillus_ingluviei_MAG_02__testmultiplegenomes.RAST.CDS.851, Limosilactobacillus_ingluviei_MAG_02__testmultiplegenomes.RAST.CDS.835, Limosilactobacillus_ingluviei_MAG_02__testmultiplegenomes.RAST.CDS.59, Limosilactobacillus_ingluviei_MAG_02__testmultiplegenomes.RAST.CDS.849, Limosilactobacillus_ingluviei_MAG_02__testmultiplegenomes.RAST.CDS.836, Limosilactobacillus_ingluviei_MAG_02__testmultiplegenomes.RAST.CDS.58